# Non-homologous end-joining - Paenibacillus polymyxa E681
KEGG pathway ppy03450
Organism: Paenibacillus polymyxa E681 (Prokaryotes > Bacteria > Bacilli > Paenibacillus)
The steps and any description are KEGG's general ones. This genome's genes are matched to them by orthology.
Class: Genetic Information Processing > Replication and repair

Nonhomologous end joining (NHEJ) eliminates DNA double-strand breaks (DSBs) by direct ligation. NHEJ involves binding of the KU heterodimer to double-stranded DNA ends, recruitment of DNA-PKcs (MRX complex in yeast), processing of ends, and recruitment of the DNA ligase IV (LIG4)-XRCC4 complex, which brings about ligation. A recent study shows that bacteria accomplish NHEJ using just two proteins (Ku and DNA ligase), whereas eukaryotes require many factors. NHEJ repairs DSBs at all stages of the cell cycle, bringing about the ligation of two DNA DSBs without the need for sequence homology, and so is error-prone.

Genes
  PPE_01169: DNA repair protein [K10979]
  PPE_00335: DNA ligase [K01971; EC 6.5.1.1]
  PPE_01161: DNA polymerase [K01971; EC 6.5.1.1]
